One subsystem of KBase model GCF_000013365.1, a genome-scale metabolic model of Rhodopseudomonas palustris HaA2: 3 reactions and 3 genes.
The model file names no subsystems; reactions are grouped by the subsystem or pathway that their identifiers have in BiGG, VMH, KEGG or MetaCyc, so a group may be only a fragment of its pathway.

- L-Alanine <-> D-Alanine in the cytosol. alanine racemase (EC 5.1.1.1), encoded by RPB_RS07565 and RPB_RS12370. KEGG R00401.
- 2-Oxoglutarate + D-Alanine <-> Pyruvate + D-Glutamate in the cytosol. D-Alanine:2-oxoglutarate aminotransferase (EC 2.6.1.21), encoded by RPB_RS14505. KEGG R01148.
- ATP + 2 D-Alanine -> ADP + Phosphate + H+ + Ala-Ala in the cytosol. D-AlanineD-Alanine ligase (ADP-forming) (EC 6.3.2.4), no gene assigned. KEGG R01150.

Genes: RPB_RS14505, RPB_RS07565, RPB_RS12370

Subsystem: D-Alanine metabolism